BP (cumbof/muODE): heterolactic fermentation
Organism: an organism or community that the file does not name
85 reactions and 16 genes.

1. ATP:D-glucose 6-phosphotransferase (rxn00216_c0), EC 2.7.1.1, 2.7.1.2
   D-Glucose + ATP => H+ + ADP + D-glucose-6-phosphate  (cytosol)
   Genes: ABXX02000003_1_392
   KEGG R00299; MetaNetX MNXR100612

2. D-glucose-6-phosphate aldose-ketose-isomerase (rxn00558_c0), EC 5.3.1.9
   D-glucose-6-phosphate <=> D-fructose-6-phosphate  (cytosol)
   Genes: ABXX02000001_1_379
   KEGG R00771; MetaNetX MNXR106678

3. beta-D-Glucose 6-phosphate ketol-isomerase (rxn02380_c0), EC 5.3.1.9
   beta-D-Glucose 6-phosphate <=> D-fructose-6-phosphate  (cytosol)
   Genes: ABXX02000001_1_379

4. D-glucose-6-phosphate:NADP+ 1-oxidoreductase (rxn00604_c0), EC 1.1.1.49
   NADP + D-glucose-6-phosphate <=> H+ + NADPH + 6-phospho-D-glucono-1-5-lactone  (cytosol)
   Genes: ABXX02000003_1_24
   KEGG R00835; MetaNetX MNXR99907

5. beta-D-Glucose-6-phosphate:NADP+ 1-oxoreductase (rxn01975_c0), EC 1.1.1.49
   NADP + beta-D-Glucose 6-phosphate <=> H+ + NADPH + 6-phospho-D-glucono-1-5-lactone  (cytosol)
   Genes: ABXX02000003_1_24
   KEGG R02736; MetaNetX MNXR99903

6. D-glucose-6-phosphate:NADP+ 1-oxidoreductase (rxn15072_c0), EC 1.1.1.49
   NADP + 6-O-phosphonato-alpha-D-glucopyranose <=> H+ + NADPH + 6-phospho-D-glucono-1-5-lactone  (cytosol)
   Genes: ABXX02000003_1_24

7. alpha-D-Glucose 6-phosphate ketol-isomerase (rxn01977_c0), EC 5.3.1.9
   D-glucose-6-phosphate <=> beta-D-Glucose 6-phosphate  (cytosol)
   Genes: ABXX02000001_1_379

8. 2-phospho-D-glycerate hydro-lyase (phosphoenolpyruvate-forming) (rxn00459_c0), EC 4.2.1.11
   2-Phospho-D-glycerate <=> H2O + Phosphoenolpyruvate  (cytosol)
   Genes: ABXX02000003_1_39
   KEGG R00658; MetaNetX MNXR97932

9. ATP:pyruvate 2-O-phosphotransferase (rxn00148_c0), EC 2.7.1.40
   H+ + ADP + Phosphoenolpyruvate => Pyruvate + ATP  (cytosol)
   Genes: ABXX02000003_1_73
   KEGG R00200; MetaNetX MNXR103371

10. (S)-Lactate:NAD+ oxidoreductase (rxn00499_c0), EC 1.1.1.27
   NAD + L-Lactate <=> Pyruvate + H+ + NADH  (cytosol)
   Genes: ABXX02000002_1_123 or ABXX02000004_1_35
   KEGG R00703; MetaNetX MNXR101040

11. GTP:pyruvate 2-O-phosphotransferase (rxn00304_c0), EC 2.7.1.40
   H+ + Phosphoenolpyruvate + GDP => Pyruvate + GTP  (cytosol)
   Genes: ABXX02000003_1_73
   KEGG R00430; MetaNetX MNXR100460

12. CTP:pyruvate 2-O-phosphotransferase (rxn00411_c0), EC 2.7.1.40
   H+ + Phosphoenolpyruvate + CDP => Pyruvate + CTP  (cytosol)
   Genes: ABXX02000003_1_73
   KEGG R00572; MetaNetX MNXR103373

13. UTP:pyruvate 2-O-phosphotransferase (rxn00460_c0), EC 2.7.1.40
   H+ + UDP + Phosphoenolpyruvate => Pyruvate + UTP  (cytosol)
   Genes: ABXX02000003_1_73
   KEGG R00659; MetaNetX MNXR103372

14. ITP:pyruvate 2-O-phosphotransferase (rxn00517_c0), EC 2.7.1.40
   H+ + Phosphoenolpyruvate + IDP => Pyruvate + ITP  (cytosol)
   Genes: ABXX02000003_1_73
   KEGG R00724; MetaNetX MNXR103374

15. ITP:D-glucose 6-phosphotransferase (rxn00518_c0), EC 2.7.1.1, 2.7.1.2
   D-Glucose + ITP => H+ + D-glucose-6-phosphate + IDP  (cytosol)
   Genes: ABXX02000003_1_392
   KEGG R00725; MetaNetX MNXR105324

16. ITP:D-fructose 6-phosphotransferase (rxn00635_c0), EC 2.7.1.1, 2.7.1.2
   D-Fructose + ITP => H+ + IDP + D-fructose-6-phosphate  (cytosol)
   Genes: ABXX02000003_1_392
   KEGG R00876; MetaNetX MNXR106729

17. ITP:D-mannose 6-phosphotransferase (rxn00976_c0), EC 2.7.1.1, 2.7.1.2
   ITP + D-Mannose => H+ + IDP + D-mannose-6-phosphate  (cytosol)
   Genes: ABXX02000003_1_392
   KEGG R01327; MetaNetX MNXR105328

18. ITP:D-glucosamine 6-phosphotransferase (rxn01442_c0), EC 2.7.1.1, 2.7.1.2
   ITP + GLUM => H+ + IDP + D-Glucosamine phosphate  (cytosol)
   Genes: ABXX02000003_1_392
   KEGG R01964; MetaNetX MNXR105330

19. ITP:D-hexose 6-phosphotransferase (rxn02043_c0), EC 2.7.1.1, 2.7.1.2
   ITP + D-Hexose => IDP + D-Hexose 6-phosphate  (cytosol)
   Genes: ABXX02000003_1_392
   KEGG R02849; MetaNetX MNXR107774

20. ITP:D-hexose 6-phosphotransferase (rxn02059_c0), EC 2.7.1.1, 2.7.1.2
   ITP + Sorbitol => H+ + IDP + Sorbitol 6-phosphate  (cytosol)
   Genes: ABXX02000003_1_392
   KEGG R02867; MetaNetX MNXR107788

21. ITP:D-glucose 6-phosphotransferase (rxn15058_c0), EC 2.7.1.1, 2.7.1.2
   ITP + ALPHA-D-GLUCOSE => H+ + IDP + 6-O-phosphonato-alpha-D-glucopyranose  (cytosol)
   Genes: ABXX02000003_1_392

22. alpha-D-Glucose 6-phosphate ketol-isomerase (rxn15364_c0), EC 5.3.1.9
   6-O-phosphonato-alpha-D-glucopyranose <=> 6-O-phosphonato-beta-D-fructofuranose  (cytosol)
   Genes: ABXX02000001_1_379

23. ITP:D-glucose 6-phosphotransferase (rxn15059_c0), EC 2.7.1.1, 2.7.1.2
   beta-D-Glucose + ITP => H+ + IDP + beta-D-Glucose 6-phosphate  (cytosol)
   Genes: ABXX02000003_1_392

24. ITP:D-fructose 6-phosphotransferase (rxn15084_c0), EC 2.7.1.1, 2.7.1.2
   D-Fructose + ITP => H+ + IDP + 6-O-phosphonato-beta-D-fructofuranose  (cytosol)
   Genes: ABXX02000003_1_392

25. ITP:D-mannose 6-phosphotransferase (rxn15175_c0), EC 2.7.1.1, 2.7.1.2
   ITP + ALPHA-D-MANNOSE => H+ + IDP + D-mannose-6-phosphate  (cytosol)
   Genes: ABXX02000003_1_392

26. ITP:D-mannose 6-phosphotransferase (rxn15176_c0), EC 2.7.1.1, 2.7.1.2
   ITP + beta-D-Mannose => H+ + IDP + D-mannose-6-phosphate  (cytosol)
   Genes: ABXX02000003_1_392

27. ITP:D-glucosamine 6-phosphotransferase (rxn15287_c0), EC 2.7.1.1, 2.7.1.2
   ITP + beta-D-Glucosamine => H+ + IDP + D-Glucosamine phosphate  (cytosol)
   Genes: ABXX02000003_1_392

28. dATP:pyruvate 2-O-phosphotransferase (rxn00840_c0), EC 2.7.1.40
   H+ + Phosphoenolpyruvate + dADP => Pyruvate + dATP  (cytosol)
   Genes: ABXX02000003_1_73
   KEGG R01138; MetaNetX MNXR97145

29. dATP:D-glucose 6-phosphotransferase (rxn00841_c0), EC 2.7.1.1, 2.7.1.2
   D-Glucose + dATP => H+ + D-glucose-6-phosphate + dADP  (cytosol)
   Genes: ABXX02000003_1_392
   KEGG R01139; MetaNetX MNXR105325

30. dATP:D-fructose 6-phosphotransferase (rxn00842_c0), EC 2.7.1.1, 2.7.1.2
   D-Fructose + dATP => H+ + D-fructose-6-phosphate + dADP  (cytosol)
   Genes: ABXX02000003_1_392
   KEGG R01140; MetaNetX MNXR106836

31. dATP:D-mannose 6-phosphotransferase (rxn00978_c0), EC 2.7.1.1, 2.7.1.2
   dATP + D-Mannose => H+ + dADP + D-mannose-6-phosphate  (cytosol)
   Genes: ABXX02000003_1_392
   KEGG R01330; MetaNetX MNXR105329

32. dATP:D-glucosamine 6-phosphotransferase (rxn01443_c0), EC 2.7.1.1, 2.7.1.2
   dATP + GLUM => H+ + D-Glucosamine phosphate + dADP  (cytosol)
   Genes: ABXX02000003_1_392
   KEGG R01965; MetaNetX MNXR105331

33. dATP:D-hexose 6-phosphotransferase (rxn02044_c0), EC 2.7.1.1, 2.7.1.2
   dATP + D-Hexose => dADP + D-Hexose 6-phosphate  (cytosol)
   Genes: ABXX02000003_1_392
   KEGG R02850; MetaNetX MNXR107775

34. dATP:D-hexose 6-phosphotransferase (rxn02060_c0), EC 2.7.1.1, 2.7.1.2
   Sorbitol + dATP => H+ + dADP + Sorbitol 6-phosphate  (cytosol)
   Genes: ABXX02000003_1_392
   KEGG R02868; MetaNetX MNXR107789

35. dATP:D-glucose 6-phosphotransferase (rxn15148_c0), EC 2.7.1.1, 2.7.1.2
   dATP + ALPHA-D-GLUCOSE => H+ + dADP + 6-O-phosphonato-alpha-D-glucopyranose  (cytosol)
   Genes: ABXX02000003_1_392

36. dATP:D-glucose 6-phosphotransferase (rxn15149_c0), EC 2.7.1.1, 2.7.1.2
   beta-D-Glucose + dATP => H+ + dADP + beta-D-Glucose 6-phosphate  (cytosol)
   Genes: ABXX02000003_1_392

37. dATP:D-fructose 6-phosphotransferase (rxn15150_c0), EC 2.7.1.1, 2.7.1.2
   D-Fructose + dATP => H+ + dADP + 6-O-phosphonato-beta-D-fructofuranose  (cytosol)
   Genes: ABXX02000003_1_392

38. dATP:D-mannose 6-phosphotransferase (rxn15180_c0), EC 2.7.1.1, 2.7.1.2
   dATP + ALPHA-D-MANNOSE => H+ + dADP + D-mannose-6-phosphate  (cytosol)
   Genes: ABXX02000003_1_392

39. dATP:D-mannose 6-phosphotransferase (rxn15181_c0), EC 2.7.1.1, 2.7.1.2
   dATP + beta-D-Mannose => H+ + dADP + D-mannose-6-phosphate  (cytosol)
   Genes: ABXX02000003_1_392

40. dATP:D-glucosamine 6-phosphotransferase (rxn15288_c0), EC 2.7.1.1, 2.7.1.2
   dATP + beta-D-Glucosamine => H+ + D-Glucosamine phosphate + dADP  (cytosol)
   Genes: ABXX02000003_1_392

41. dGTP:pyruvate 2-O-phosphotransferase (rxn01354_c0), EC 2.7.1.40
   H+ + Phosphoenolpyruvate + dGDP => Pyruvate + dGTP  (cytosol)
   Genes: ABXX02000003_1_73
   KEGG R01858; MetaNetX MNXR95613

42. NTP:pyruvate O2-phosphotransferase (rxn01667_c0), EC 2.7.1.40
   H+ + Phosphoenolpyruvate + NDP => Pyruvate + NTP  (cytosol)
   Genes: ABXX02000003_1_73
   KEGG R02320; MetaNetX MNXR107441

43. Ethanol:NAD+ oxidoreductase (rxn00543_c0), EC 1.1.1.1
   NAD + Ethanol <=> H+ + NADH + Acetaldehyde  (cytosol)
   Genes: ABXX02000001_1_194 or ABXX02000001_1_288
   KEGG R00754; MetaNetX MNXR95725

44. acetaldehyde:NAD+ oxidoreductase (CoA-acetylating) (rxn00171_c0), EC 1.2.1.10
   NAD + CoA + Acetaldehyde <=> H+ + NADH + Acetyl-CoA  (cytosol)
   Genes: ABXX02000001_1_288
   KEGG R00228; MetaNetX MNXR95210

45. acetyl-CoA:phosphate acetyltransferase (rxn00173_c0), EC 2.3.1.8
   Phosphate + Acetyl-CoA <=> CoA + Acetylphosphate  (cytosol)
   Genes: ABXX02000003_1_100
   KEGG R00230; MetaNetX MNXR103319

46. ATP:D-fructose 6-phosphotransferase (rxn00547_c0), EC 2.7.1.1, 2.7.1.2
   ATP + D-Fructose => H+ + ADP + D-fructose-6-phosphate  (cytosol)
   Genes: ABXX02000003_1_392
   KEGG R00760; MetaNetX MNXR106668

47. Glycerol:NAD+ oxidoreductase (rxn00763_c0), EC 1.1.1.1
   NAD + Glycerol <=> H+ + NADH + D-Glyceraldehyde  (cytosol)
   Genes: ABXX02000001_1_194 or ABXX02000001_1_288 or ABXX02000001_1_387 or ABXX02000002_1_301
   KEGG R01036; MetaNetX MNXR95709

48. butanal:NAD+ oxidoreductase (CoA-acylating) (rxn00869_c0), EC 1.2.1.10
   NAD + CoA + Butanal <=> H+ + NADH + Butyryl-CoA  (cytosol)
   Genes: ABXX02000001_1_288
   KEGG R01172; MetaNetX MNXR96320

49. ATP:D-mannose 6-phosphotransferase (rxn00975_c0), EC 2.7.1.1, 2.7.1.2
   ATP + D-Mannose => H+ + ADP + D-mannose-6-phosphate  (cytosol)
   Genes: ABXX02000003_1_392
   KEGG R01326; MetaNetX MNXR95795

50. 2-Phospho-D-glycerate 2,3-phosphomutase (rxn01106_c0), EC 5.4.2.11
   2-Phospho-D-glycerate <=> 3-Phosphoglycerate  (cytosol)
   Genes: ABXX02000001_1_218
   KEGG R01518; MetaNetX MNXR102547

51. ATP:3-phospho-D-glycerate 1-phosphotransferase (rxn01100_c0), EC 2.7.2.3
   ATP + 3-Phosphoglycerate <=> ADP + 1,3-Bisphospho-D-glycerate  (cytosol)
   Genes: ABXX02000003_1_255
   KEGG R01512; MetaNetX MNXR102538

52. D-Glyceraldehyde-3-phosphate:NAD+ oxidoreductase(phosphorylating) (rxn00781_c0), EC 1.2.1.12
   Phosphate + NAD + Glyceraldehyde3-phosphate <=> H+ + NADH + 1,3-Bisphospho-D-glycerate  (cytosol)
   Genes: ABXX02000002_1_85
   KEGG R01061; MetaNetX MNXR100040

53. 3-phospho-D-glycerate 1,2-phosphomutase (rxn01216_c0), EC 5.4.2.11
   H+ + 1,3-Bisphospho-D-glycerate => DPG  (cytosol)
   Genes: ABXX02000001_1_218
   KEGG R01662; MetaNetX MNXR107112

54. 2,3-bisphospho-D-glycerate 2-phosphohydrolase (rxn01104_c0), EC 5.4.2.11
   H2O + DPG => 2 H+ + Phosphate + 3-Phosphoglycerate  (cytosol)
   Genes: ABXX02000001_1_218

55. D-Ribulose-5-phosphate 3-epimerase (rxn01116_c0), EC 5.1.3.1
   D-Ribulose5-phosphate <=> D-Xylulose5-phosphate  (cytosol)
   KEGG R01529; MetaNetX MNXR104083

56. D-Xylulose 5-phosphate D-glyceraldehyde-3-phosphate-lyase (adding phosphate; acetyl-phosphate-forming) (rxn01187_c0), EC 4.1.2.9
   Phosphate + D-Xylulose5-phosphate => H2O + Acetylphosphate + Glyceraldehyde3-phosphate  (cytosol)
   Genes: ABXX02000003_1_99
   KEGG R01621; MetaNetX MNXR107093

57. ATP:beta-D-glucose 6-phosphotransferase (rxn01169_c0), EC 2.7.1.1, 2.7.1.2
   beta-D-Glucose + ATP => H+ + ADP + beta-D-Glucose 6-phosphate  (cytosol)
   Genes: ABXX02000003_1_392
   KEGG R01600; MetaNetX MNXR107081

58. ATP:D-glucosamine 6-phosphotransferase (rxn01439_c0), EC 2.7.1.1, 2.7.1.2
   ATP + GLUM => H+ + ADP + D-Glucosamine phosphate  (cytosol)
   Genes: ABXX02000003_1_392
   KEGG R01961; MetaNetX MNXR100613

59. Retinol:NAD+ oxidoreductase (rxn01530_c0), EC 1.1.1.1
   NAD + Retinol <=> H+ + NADH + Retinal  (cytosol)
   Genes: ABXX02000001_1_194 or ABXX02000001_1_288
   KEGG R02124; MetaNetX MNXR103439

60. (R)-Mevalonate:NAD+ oxidoreductase (rxn01608_c0), EC 1.1.1.1
   NADH + Mevaldate => NAD + Mevalonic acid  (cytosol)
   Genes: ABXX02000001_1_194 or ABXX02000001_1_288
   KEGG R02246; MetaNetX MNXR107403

61. Propane-1,3-diol:NAD+ 1-oxidoreductase (rxn01710_c0), EC 1.1.1.1
   H+ + NADH + Propanal <=> NAD + Optal  (cytosol)
   Genes: ABXX02000001_1_194 or ABXX02000001_1_288
   KEGG R02377; MetaNetX MNXR95727

62. Phenylethylalcohol:NAD+ oxidoreductase (rxn01902_c0), EC 1.1.1.1
   NAD + 2-phenylethanol <=> H+ + NADH + alpha-Tolualdehyde  (cytosol)
   Genes: ABXX02000001_1_194 or ABXX02000001_1_288
   KEGG R02611; MetaNetX MNXR95722

63. ATP:D-hexose 6-phosphotransferase (rxn02042_c0), EC 2.7.1.1, 2.7.1.2
   ATP + D-Hexose => ADP + D-Hexose 6-phosphate  (cytosol)
   Genes: ABXX02000003_1_392
   KEGG R02848; MetaNetX MNXR107773

64. ATP:D-hexose 6-phosphotransferase (rxn02057_c0), EC 2.7.1.1, 2.7.1.2
   ATP + Sorbitol => H+ + ADP + Sorbitol 6-phosphate  (cytosol)
   Genes: ABXX02000003_1_392
   KEGG R02865; MetaNetX MNXR107786

65. 3-Mercaptolactate:NAD+ oxidoreductase (rxn02228_c0), EC 1.1.1.27
   NAD + 3-Mercaptolactate <=> H+ + NADH + Mercaptopyruvate  (cytosol)
   Genes: ABXX02000002_1_123 or ABXX02000004_1_35
   KEGG R03104; MetaNetX MNXR107949

66. 3-Phospho-D-erythronate hydro-lyase (rxn02936_c0), EC 4.2.1.11
   3-Phospho-D-erythronate <=> H2O + Phosphoenol-4-deoxy-3-tetrulosonate  (cytosol)
   Genes: ABXX02000003_1_39
   KEGG R04206; MetaNetX MNXR108733

67. 4-Hydroxyphenylethanol:NAD+ oxidoreductase (rxn02996_c0), EC 1.1.1.1
   NAD + Tyrosol <=> H+ + NADH + 4-Hydroxyphenylacetaldehyde  (cytosol)
   Genes: ABXX02000001_1_194 or ABXX02000001_1_288
   KEGG R04304; MetaNetX MNXR108795

68. rxn03282 (rxn03282_c0), EC 1.1.1.1
   NAD + 5beta-Cholestane-3alpha,7alpha,26-triol <=> H+ + NADH + 3alpha,7alpha-Dihydroxy-5beta-cholestan-26-al  (cytosol)
   Genes: ABXX02000001_1_194 or ABXX02000001_1_288
   KEGG R04805; MetaNetX MNXR109129

69. 3,4-Dihydroxyphenylethyleneglycol:NAD+ oxidoreductase (rxn03333_c0), EC 1.1.1.1
   NAD + 3,4-Dihydroxyphenylethyleneglycol <=> H+ + NADH + 3,4-Dihydroxymandelaldehyde  (cytosol)
   Genes: ABXX02000001_1_194 or ABXX02000001_1_288
   KEGG R04880; MetaNetX MNXR94833

70. 3-Methylbutanol:NAD(P) oxidoreductase (rxn03955_c0), EC 1.1.1.1
   NAD + Isoamyl alcohol <=> H+ + NADH + 3-Methylbutanal  (cytosol)
   Genes: ABXX02000001_1_194 or ABXX02000001_1_288
   MetaNetX MNXR95720

71. 1-hydroxymethylnaphthalene:NAD+ oxidoreductase (rxn04726_c0), EC 1.1.1.1
   NAD + 1-Naphthalenemethanol <=> H+ + NADH + 1-Naphthaldehyde  (cytosol)
   Genes: ABXX02000001_1_194 or ABXX02000001_1_288
   KEGG R06917; MetaNetX MNXR110642

72. (2-naphthyl)methanol:NAD+ oxidoreductase (rxn04736_c0), EC 1.1.1.1
   NAD + (2-Naphthyl)methanol <=> H+ + NADH + 2-Naphthaldehyde  (cytosol)
   Genes: ABXX02000001_1_194 or ABXX02000001_1_288
   KEGG R06927; MetaNetX MNXR110652

73. Trichloroethanol:NAD+ oxidoreductase (rxn04908_c0), EC 1.1.1.1
   H+ + NADH + Chloral hydrate => H2O + NAD + Trichloroethanol  (cytosol)
   Genes: ABXX02000001_1_194 or ABXX02000001_1_288
   KEGG R07105; MetaNetX MNXR110813

74. alcophosphamide:NAD+ oxidoreductase (rxn11809_c0), EC 1.1.1.1
   H+ + NADH + Aldophosphamide <=> NAD + Alcophosphamide  (cytosol)
   Genes: ABXX02000001_1_194 or ABXX02000001_1_288
   KEGG R08281; MetaNetX MNXR111836

75. 2-phenyl-1,3-propanediol monocarbamate:NAD+ oxidoreductase (rxn11834_c0), EC 1.1.1.1
   NAD + 2-Phenyl-1,3-propanediol monocarbamate <=> H+ + NADH + 3-Carbamoyl-2-phenylpropionaldehyde  (cytosol)
   Genes: ABXX02000001_1_194 or ABXX02000001_1_288
   KEGG R08306; MetaNetX MNXR111858

76. 4-hydroxy-5-phenyltetrahydro-1,3-oxazin-2-one:NAD+ oxidoreductase (rxn11838_c0), EC 1.1.1.1
   NAD + 4-Hydroxy-5-phenyltetrahydro-1,3-oxazin-2-one <=> H+ + NADH + 5-Phenyl-1,3-oxazinane-2,4-dione  (cytosol)
   Genes: ABXX02000001_1_194 or ABXX02000001_1_288
   KEGG R08310; MetaNetX MNXR111862

77. trans-3-Chloro-2-propene-1-ol:NAD+ oxidoreductase (rxn14054_c0), EC 1.1.1.1
   NAD + trans-3-Chloro-2-propene-1-ol <=> H+ + NADH + 3-Chloroallyl aldehyde  (cytosol)
   Genes: ABXX02000001_1_194 or ABXX02000001_1_288
   KEGG R05233; MetaNetX MNXR109409

78. cis-3-Chloro-2-propene-1-ol:NAD+ oxidoreductase (rxn14089_c0), EC 1.1.1.1
   NAD + cis-3-Chloro-2-propene-1-ol <=> H+ + NADH + cis-3-Chloroallyl aldehyde  (cytosol)
   Genes: ABXX02000001_1_194 or ABXX02000001_1_288
   KEGG R05234; MetaNetX MNXR109410

79. ATP:D-fructose 6-phosphotransferase (rxn15081_c0), EC 2.7.1.1, 2.7.1.2
   ATP + D-Fructose => H+ + ADP + 6-O-phosphonato-beta-D-fructofuranose  (cytosol)
   Genes: ABXX02000003_1_392

80. ATP:D-mannose 6-phosphotransferase (rxn15173_c0), EC 2.7.1.1, 2.7.1.2
   ATP + ALPHA-D-MANNOSE => H+ + ADP + D-mannose-6-phosphate  (cytosol)
   Genes: ABXX02000003_1_392

81. ATP:D-mannose 6-phosphotransferase (rxn15174_c0), EC 2.7.1.1, 2.7.1.2
   ATP + beta-D-Mannose => H+ + ADP + D-mannose-6-phosphate  (cytosol)
   Genes: ABXX02000003_1_392

82. ATP:alpha-D-glucose 6-phosphotransferase (rxn15249_c0), EC 2.7.1.1, 2.7.1.2
   ATP + ALPHA-D-GLUCOSE => H+ + ADP + 6-O-phosphonato-alpha-D-glucopyranose  (cytosol)
   Genes: ABXX02000003_1_392

83. ATP:D-glucosamine 6-phosphotransferase (rxn15284_c0), EC 2.7.1.1, 2.7.1.2
   ATP + beta-D-Glucosamine => H+ + ADP + D-Glucosamine phosphate  (cytosol)
   Genes: ABXX02000003_1_392

84. ATP:D-fructose 6-phosphotransferase (rxn15435_c0), EC 2.7.1.1, 2.7.1.2
   ATP + FRUCTOSE => H+ + ADP + 6-O-phosphonato-beta-D-fructofuranose  (cytosol)
   Genes: ABXX02000003_1_392

85. Ribulose Phosphate 3 Epimerase (rxn33862_c0), EC 5.1.3.1
   L-ribulose-5-phosphate <=> L-Xylulose 5-phosphate  (cytosol)

Genes: ABXX02000003_1_73, ABXX02000001_1_288, ABXX02000003_1_100, ABXX02000003_1_392, ABXX02000003_1_39, ABXX02000002_1_123, ABXX02000004_1_35, ABXX02000001_1_194, ABXX02000001_1_379, ABXX02000003_1_24, ABXX02000001_1_387, ABXX02000002_1_301, ABXX02000002_1_85, ABXX02000003_1_255, ABXX02000001_1_218, ABXX02000003_1_99